A KEGG organism pathway
Organism: Sinorhizobium meliloti BL225C (Prokaryotes > Bacteria > Alphaproteobacteria > Sinorhizobium)
The steps and any description are KEGG's general ones. This genome's genes are matched to them by orthology.
Only part of this genome's gene assignments is listed here. (part 4 of 5)

## Further reactions
  Acetate <=> Acetyl adenylate. ATP + Acetate <=> Diphosphate + Acetyl adenylate (R00316, EC 6.2.1.1). Catalysed by acetyl-CoA synthetase: SinmeB_2462, SinmeB_3093.
  Acetyl adenylate <=> Acetyl-CoA. Acetyl adenylate + CoA <=> AMP + Acetyl-CoA (R00236, EC 6.2.1.1). Catalysed by acetyl-CoA synthetase: SinmeB_2462, SinmeB_3093.
  Acetaldehyde <=> Acetate. Acetaldehyde + NAD+ + H2O <=> Acetate + NADH + H+ (R00710, EC 1.2.1.3). Catalysed by aldehyde dehydrogenase (NAD+): SinmeB_2333, SinmeB_3859, SinmeB_5059.
  Acetaldehyde <=> Acetate. Acetaldehyde + NADP+ + H2O <=> Acetate + NADPH + H+ (R00711, EC 1.2.1.-). Catalysed by aldehyde dehydrogenase: SinmeB_2178.
  Phosphonoacetaldehyde <=> Phosphonoacetate. Phosphonoacetaldehyde + NAD+ + H2O <=> Phosphonoacetate + NADH + H+ (R04251, EC 1.2.1.-). Catalysed by phosphonoacetaldehyde dehydrogenase: SinmeB_3691.
  Phosphonoacetate <=> Acetate. Phosphonoacetate + H2O <=> Acetate + Orthophosphate (R00318, EC 3.11.1.2). Catalysed by phosphonoacetate hydrolase: SinmeB_3692.
  Methylphosphonate <=> alpha-D-Ribose 1-methylphosphonate 5-triphosphate. ATP + Methylphosphonate <=> alpha-D-Ribose 1-methylphosphonate 5-triphosphate + Adenine (R10185, EC 2.7.8.37). Catalysed by alpha-D-ribose 1-methylphosphonate 5-triphosphate synthase subunit PhnI: SinmeB_4774; alpha-D-ribose 1-methylphosphonate 5-triphosphate synthase subunit PhnG: SinmeB_4776.
  alpha-D-Ribose 1-methylphosphonate 5-triphosphate <=> alpha-D-Ribose 1-methylphosphonate 5-phosphate. alpha-D-Ribose 1-methylphosphonate 5-triphosphate + H2O <=> alpha-D-Ribose 1-methylphosphonate 5-phosphate + Diphosphate (R10186, EC 3.6.1.63). Catalysed by alpha-D-ribose 1-methylphosphonate 5-triphosphate diphosphatase: SinmeB_3825.
  (S)-Lactate <=> Lactoyl-CoA. Lactoyl-CoA + Propanoate <=> (S)-Lactate + Propanoyl-CoA (R01449, EC 2.8.3.1). Catalysed by propionate CoA-transferase: SinmeB_3071.
  Acetyl phosphate <=> Acetate. Acetyl phosphate + H2O <=> Acetate + Orthophosphate (R00317, EC 3.6.1.7). Catalysed by acylphosphatase: SinmeB_4733.
  Pyruvate <=> Acetyl-CoA. Pyruvate + CoA + NAD+ <=> Acetyl-CoA + CO2 + NADH + H+ (R00209, EC 1.2.1.104). Catalysed by pyruvate dehydrogenase E1 component subunit alpha: SinmeB_1075; pyruvate dehydrogenase E1 component subunit beta: SinmeB_1076; dihydrolipoyl dehydrogenase: SinmeB_1080, SinmeB_2765, SinmeB_2875; pyruvate dehydrogenase E2 component (dihydrolipoyllysine-residue acetyltransferase): SinmeB_1077.
  L-Cysteate <=> 3-Sulfopyruvate. L-Cysteate + 2-Oxoglutarate <=> 3-Sulfopyruvate + L-Glutamate (R02433, EC 2.6.1.1). Catalysed by aspartate aminotransferase: SinmeB_3058.
  Pyruvate <=> D-Alanine. D-Alanine + 2-Oxoglutarate <=> Pyruvate + D-Glutamate (R01148, EC 2.6.1.21). Catalysed by D-alanine transaminase: SinmeB_5444.
  D-Alanine <=> D-Alanyl-D-alanine. ATP + 2 D-Alanine <=> ADP + Orthophosphate + D-Alanyl-D-alanine (R01150, EC 6.3.2.4). Catalysed by D-alanine-D-alanine ligase: SinmeB_1995.
  Pyruvate <=> D-Alanine. D-Amino acid + Pyruvate <=> 2-Oxo acid + D-Alanine (R01344, EC 2.6.1.21). Catalysed by D-alanine transaminase: SinmeB_5444.
  Pyruvate <=> Mercaptopyruvate. Mercaptopyruvate + Thioredoxin <=> Hydrogen sulfide + Pyruvate + Thioredoxin disulfide (R03105, EC 2.8.1.2). Catalysed by thiosulfate/3-mercaptopyruvate sulfurtransferase: SinmeB_1364, SinmeB_3682.
  3-Sulfinylpyruvate <=> 3-Sulfino-L-alanine. 3-Sulfino-L-alanine + 2-Oxoglutarate <=> 3-Sulfinylpyruvate + L-Glutamate (R02619, EC 2.6.1.1). Catalysed by aspartate aminotransferase: SinmeB_3058.
  Mercaptopyruvate <=> L-Cysteine. L-Cysteine + 2-Oxoglutarate <=> Mercaptopyruvate + Glutamate (R00896, EC 2.6.1.1). Catalysed by aspartate aminotransferase: SinmeB_3058.
  Phosphoenolpyruvate <=> Pyruvate. Nucleoside triphosphate + Pyruvate <=> NDP + Phosphoenolpyruvate (R02320, EC 2.7.1.40). Catalysed by pyruvate kinase: SinmeB_2620.
  2-Oxoglutarate <=> Succinyl-CoA. 2-Oxoglutarate + CoA + NAD+ <=> Succinyl-CoA + CO2 + NADH + H+ (R08549, EC 1.2.1.105). Catalysed by 2-oxoglutarate dehydrogenase E1 component: SinmeB_2880; dihydrolipoyl dehydrogenase: SinmeB_1080, SinmeB_2765, SinmeB_2875; 2-oxoglutarate dehydrogenase E2 component (dihydrolipoamide succinyltransferase): SinmeB_2879, SinmeB_4647.
  D-Glutamate <=> D-Glutamine. D-Glutamine + H2O <=> D-Glutamate + Ammonia (R01579, EC 3.5.1.2). Catalysed by glutaminase: SinmeB_1536; phosphoribosylformylglycinamidine synthase subunit PurQ / glutaminase: SinmeB_1523.
  D-Glutamate <=> 5-Oxo-D-proline. D-Glutamate <=> 5-Oxo-D-proline + H2O (R01583, EC 4.2.1.48). Catalysed by D-glutamate cyclase: SinmeB_6592.
  Long-chain acyl-[acyl-carrier protein] <=> 5'-Methylthioadenosine. Acyl-[acyl-carrier protein] + S-Adenosyl-L-methionine <=> Acyl-carrier protein + 5'-Methylthioadenosine + N-Acyl-L-homoserine lactone (R08940, EC 2.3.1.184). Catalysed by acyl homoserine lactone synthase: SinmeB_1589.
  2-Methylpropanoyl-CoA <=> 2-Methylprop-2-enoyl-CoA. 2-Methylpropanoyl-CoA + Acceptor <=> 2-Methylprop-2-enoyl-CoA + Reduced acceptor (R02661, EC 1.3.8.7). Catalysed by acyl-CoA dehydrogenase: SinmeB_2075.
  2-Methylprop-2-enoyl-CoA <=> (S)-3-Hydroxyisobutyryl-CoA. 2-Methylprop-2-enoyl-CoA + H2O <=> (S)-3-Hydroxyisobutyryl-CoA (R04224, EC 4.2.1.17). Catalysed by enoyl-CoA hydratase: SinmeB_3473; 3-hydroxyacyl-CoA dehydrogenase / enoyl-CoA hydratase / 3-hydroxybutyryl-CoA epimerase: SinmeB_0152.
  (S)-Methylmalonate semialdehyde <=> Propanoyl-CoA. (S)-Methylmalonate semialdehyde + CoA + NAD+ <=> Propanoyl-CoA + CO2 + NADH + H+ (R00935, EC 1.2.1.27). Catalysed by malonate-semialdehyde dehydrogenase (acetylating) / methylmalonate-semialdehyde dehydrogenase: SinmeB_0334.
  (S)-Methylmalonate semialdehyde <=> Methylmalonate. (S)-Methylmalonate semialdehyde + NAD+ + H2O <=> Methylmalonate + NADH + H+ (R03869, EC 1.2.1.3). Catalysed by aldehyde dehydrogenase (NAD+): SinmeB_2333, SinmeB_3859, SinmeB_5059.
  (S)-Methylmalonate semialdehyde <=> L-3-Aminoisobutanoate. L-Alanine + (S)-Methylmalonate semialdehyde <=> Pyruvate + L-3-Aminoisobutanoate (R04187, EC 2.6.1.18). Catalysed by beta-alanine--pyruvate transaminase: SinmeB_3060.
  2-Methylpropanoyl-CoA <=> [Dihydrolipoyllysine-residue (2-methylpropanoyl)transferase] S-(2-methylpropanoyl)dihydrolipoyllysine. 2-Methylpropanoyl-CoA + Enzyme N6-(dihydrolipoyl)lysine <=> CoA + [Dihydrolipoyllysine-residue (2-methylpropanoyl)transferase] S-(2-methylpropanoyl)dihydrolipoyllysine (R02662, EC 2.3.1.168). Catalysed by 2-oxoisovalerate dehydrogenase E2 component (dihydrolipoyl transacylase): SinmeB_2764.
  D-Phenylalanine <=> Phenylpyruvate. D-Phenylalanine + 2-Oxoglutarate <=> Phenylpyruvate + D-Glutamate (R01582, EC 2.6.1.21). Catalysed by D-alanine transaminase: SinmeB_5444.
  2-Phenylacetamide <=> Phenylacetic acid. 2-Phenylacetamide + H2O <=> Phenylacetic acid + Ammonia (R02540, EC 3.5.1.4). Catalysed by amidase: SinmeB_5368, SinmeB_6266.
  L-Phenylalanine <=> 2-Phenylacetamide. L-Phenylalanine + Oxygen <=> 2-Phenylacetamide + CO2 (R00698, EC 1.11.1.21). Catalysed by catalase-peroxidase: SinmeB_5375.
  Mandelonitrile <=> Prunasin. Prunasin + H2O <=> Mandelonitrile + D-Glucose (R02558, EC 3.2.1.21). Catalysed by beta-glucosidase: SinmeB_2720.
  Prunasin <=> Amygdalin. Prunasin + D-Glucose <=> Amygdalin + H2O (R02985, EC 3.2.1.21). Catalysed by beta-glucosidase: SinmeB_2720.
  Quercetin <=> Isoquercitrin. Isoquercitrin + H2O <=> Quercetin + beta-D-Glucose (R13065, EC 3.2.1.21). Catalysed by beta-glucosidase: SinmeB_2720.
  4-Coumaryl alcohol <=> p-Hydroxyphenyl lignin (R04007, EC 1.11.1.21). Catalysed by catalase-peroxidase: SinmeB_5375.
  Coniferyl alcohol <=> Guaiacyl lignin (R02596, EC 1.11.1.21). Catalysed by catalase-peroxidase: SinmeB_5375.
  Sinapyl alcohol <=> Syringyl lignin (R03919, EC 1.11.1.21). Catalysed by catalase-peroxidase: SinmeB_5375.
  D-Fructose 6-phosphate <=> D-Fructose 1,6-bisphosphate. Diphosphate + D-Fructose 6-phosphate <=> Orthophosphate + D-Fructose 1,6-bisphosphate (R00764, EC 2.7.1.90). Catalysed by diphosphate-dependent phosphofructokinase: SinmeB_2014.
  D-Ribulose 5-phosphate <=> D-Ribulose. ATP + D-Ribulose <=> ADP + D-Ribulose 5-phosphate (R01526, EC 2.7.1.47). Catalysed by D-ribulokinase: SinmeB_2265; D-ribulokinase: SinmeB_2054.
  GTP <=> GMP. GTP + H2O <=> GMP + Diphosphate (R00426, EC 3.6.1.9). Catalysed by nucleoside triphosphate diphosphatase: SinmeB_1097.
  GDP <=> GTP. GTP + Pyruvate <=> GDP + Phosphoenolpyruvate (R00430, EC 2.7.1.40). Catalysed by pyruvate kinase: SinmeB_2620.
  GTP <=> 3',5'-Cyclic GMP. GTP <=> 3',5'-Cyclic GMP + Diphosphate (R00434, EC 4.6.1.1). Catalysed by adenylate cyclase: SinmeB_2278, SinmeB_3364, SinmeB_4148, SinmeB_5365, SinmeB_5693.
  Xanthosine 5'-phosphate <=> Xanthosine. Xanthosine 5'-phosphate + H2O <=> Xanthosine + Orthophosphate (R02719, EC 3.1.3.5). Catalysed by 5'/3'-nucleotidase: SinmeB_1165; 5'-nucleotidase / UDP-sugar diphosphatase: SinmeB_2633.
  Xanthosine <=> Xanthine. Xanthosine + Orthophosphate <=> Xanthine + alpha-D-Ribose 1-phosphate (R02297, EC 2.4.2.1). Catalysed by purine-nucleoside phosphorylase: SinmeB_3237.
  dGTP <=> Deoxyguanosine. dGTP + H2O <=> Deoxyguanosine + Triphosphate (R01856, EC 3.1.5.1). Catalysed by dGTPase: SinmeB_1154.
  Deoxyguanosine <=> dGMP. dGMP + H2O <=> Deoxyguanosine + Orthophosphate (R01968, EC 3.1.3.5, 3.1.3.89). Catalysed by 5'/3'-nucleotidase: SinmeB_1165; 5'-nucleotidase: SinmeB_0727, SinmeB_5290; 5'-nucleotidase / UDP-sugar diphosphatase: SinmeB_2633.
  Deoxyguanosine <=> Guanine. Deoxyguanosine + Orthophosphate <=> Guanine + 2-Deoxy-D-ribose 1-phosphate (R01969, EC 2.4.2.1). Catalysed by purine-nucleoside phosphorylase: SinmeB_3237.
  Thiosulfate <=> Sulfite. Thiosulfate + Cyanide ion <=> Sulfite + Thiocyanate (R01931, EC 2.8.1.1). Catalysed by thiosulfate/3-mercaptopyruvate sulfurtransferase: SinmeB_1364, SinmeB_3682.
  Adenosine <=> Adenine. Adenosine + Orthophosphate <=> Adenine + alpha-D-Ribose 1-phosphate (R01561, EC 2.4.2.1). Catalysed by purine-nucleoside phosphorylase: SinmeB_3237.
  ATP <=> AMP. ATP + H2O <=> AMP + Diphosphate (R00087, EC 3.6.1.9). Catalysed by nucleoside triphosphate diphosphatase: SinmeB_1097.
  ATP <=> 3',5'-Cyclic AMP. ATP <=> 3',5'-Cyclic AMP + Diphosphate (R00089, EC 4.6.1.1). Catalysed by adenylate cyclase: SinmeB_2278, SinmeB_3364, SinmeB_4148, SinmeB_5365, SinmeB_5693.
  dATP <=> dADP. dATP + Pyruvate <=> dADP + Phosphoenolpyruvate (R01138, EC 2.7.1.40). Catalysed by pyruvate kinase: SinmeB_2620.
  dADP <=> dAMP. ATP + dAMP <=> ADP + dADP (R01547, EC 2.7.4.3). Catalysed by adenylate kinase: SinmeB_1005.
  dAMP <=> Deoxyadenosine. dAMP + H2O <=> Deoxyadenosine + Orthophosphate (R02088, EC 3.1.3.5, 3.1.3.89). Catalysed by 5'/3'-nucleotidase: SinmeB_1165; 5'-nucleotidase: SinmeB_0727, SinmeB_5290; 5'-nucleotidase / UDP-sugar diphosphatase: SinmeB_2633.
  Deoxyadenosine <=> Adenine. Deoxyadenosine + Orthophosphate <=> Adenine + 2-Deoxy-D-ribose 1-phosphate (R02557, EC 2.4.2.1). Catalysed by purine-nucleoside phosphorylase: SinmeB_3237.
  Cob(II)yrinate a,c diamide <=> Cob(I)yrinate a,c diamide. 2 Cob(II)yrinate a,c diamide + Reduced FMN <=> 2 Cob(I)yrinate a,c diamide + FMN + 2 H+ (R05218, EC 1.16.8.-). Catalysed by cob(II)yrinic acid a,c-diamide reductase: SinmeB_1502.
  Hypoxanthine <=> Adenine. Adenine + H2O <=> Hypoxanthine + Ammonia (R01244, EC 3.5.4.2). Catalysed by adenine deaminase: SinmeB_6643.
  Hypoxanthine <=> Deoxyinosine. Deoxyinosine + Orthophosphate <=> Hypoxanthine + 2-Deoxy-D-ribose 1-phosphate (R02748, EC 2.4.2.1). Catalysed by purine-nucleoside phosphorylase: SinmeB_3237.
  Dimethylallyl diphosphate <=> tRNA containing 6-isopentenyladenosine. Dimethylallyl diphosphate + tRNA adenine <=> Diphosphate + tRNA containing 6-isopentenyladenosine (R01122, EC 2.5.1.75). Catalysed by tRNA dimethylallyltransferase: SinmeB_1939.
  3-Methyl-2-oxobutanoic acid <=> [Dihydrolipoyllysine-residue (2-methylpropanoyl)transferase] S-(2-methylpropanoyl)dihydrolipoyllysine. 3-Methyl-2-oxobutanoic acid + Enzyme N6-(lipoyl)lysine <=> [Dihydrolipoyllysine-residue (2-methylpropanoyl)transferase] S-(2-methylpropanoyl)dihydrolipoyllysine + CO2 (R01701, EC 1.2.4.4). Catalysed by 2-oxoisovalerate dehydrogenase E1 component subunit alpha: SinmeB_2762; 2-oxoisovalerate dehydrogenase E1 component subunit beta: SinmeB_2763; 2-oxoisovalerate dehydrogenase E1 component: SinmeB_4646.
  2-Oxobutanoate <=> 2-(alpha-Hydroxypropyl)thiamine diphosphate. 2-Oxobutanoate + Thiamin diphosphate <=> 2-(alpha-Hydroxypropyl)thiamine diphosphate + CO2 (R10996, EC 1.2.4.4). Catalysed by 2-oxoisovalerate dehydrogenase E1 component subunit alpha: SinmeB_2762; 2-oxoisovalerate dehydrogenase E1 component subunit beta: SinmeB_2763; 2-oxoisovalerate dehydrogenase E1 component: SinmeB_4646.
  2-(alpha-Hydroxypropyl)thiamine diphosphate <=> Enzyme N6-(S-propyldihydrolipoyl)lysine. 2-(alpha-Hydroxypropyl)thiamine diphosphate + Enzyme N6-(lipoyl)lysine <=> Enzyme N6-(S-propyldihydrolipoyl)lysine + Thiamin diphosphate (R10997, EC 1.2.4.4). Catalysed by 2-oxoisovalerate dehydrogenase E1 component subunit alpha: SinmeB_2762; 2-oxoisovalerate dehydrogenase E1 component subunit beta: SinmeB_2763; 2-oxoisovalerate dehydrogenase E1 component: SinmeB_4646.
  (S)-3-Methyl-2-oxopentanoic acid <=> [Dihydrolipoyllysine-residue (2-methylpropanoyl)transferase] S-(2-methylbutanoyl)dihydrolipoyllysine. (S)-3-Methyl-2-oxopentanoic acid + Enzyme N6-(lipoyl)lysine <=> [Dihydrolipoyllysine-residue (2-methylpropanoyl)transferase] S-(2-methylbutanoyl)dihydrolipoyllysine + CO2 (R04225, EC 1.2.4.4). Catalysed by 2-oxoisovalerate dehydrogenase E1 component subunit alpha: SinmeB_2762; 2-oxoisovalerate dehydrogenase E1 component subunit beta: SinmeB_2763; 2-oxoisovalerate dehydrogenase E1 component: SinmeB_4646.
  (S)-2-Methylbutanoyl-CoA <=> [Dihydrolipoyllysine-residue (2-methylpropanoyl)transferase] S-(2-methylbutanoyl)dihydrolipoyllysine. (S)-2-Methylbutanoyl-CoA + Enzyme N6-(dihydrolipoyl)lysine <=> CoA + [Dihydrolipoyllysine-residue (2-methylpropanoyl)transferase] S-(2-methylbutanoyl)dihydrolipoyllysine (R03174, EC 2.3.1.168). Catalysed by 2-oxoisovalerate dehydrogenase E2 component (dihydrolipoyl transacylase): SinmeB_2764.
  alpha-D-Glucose <=> D-Fructose (R00878, EC 5.3.1.5). Catalysed by xylose isomerase: SinmeB_2723.
  D-Fructose <=> D-Fructose 6-phosphate. ATP + D-Fructose <=> ADP + D-Fructose 6-phosphate (R00760, EC 2.7.1.4). Catalysed by fructokinase: SinmeB_0117.
  D-Fructose 1-phosphate <=> Glycerone phosphate. D-Fructose 1-phosphate <=> Glycerone phosphate + D-Glyceraldehyde (R02568, EC 4.1.2.13). Catalysed by fructose-bisphosphate aldolase, class I: SinmeB_2598; fructose-bisphosphate aldolase, class II: SinmeB_3805, SinmeB_4470.
  D-Mannose <=> D-Mannose 6-phosphate. Protein N(pi)-phospho-L-histidine + D-Mannose <=> Protein histidine + D-Mannose 6-phosphate (R02630, EC 2.7.1.191). Catalysed by mannose PTS system EIIA component: SinmeB_3147.
  alpha-D-Glucose <=> beta-D-Glucose (R01602, EC 5.1.3.3). Catalysed by aldose 1-epimerase: SinmeB_2951, SinmeB_5434.
  beta-D-Glucose <=> beta-D-Glucose 6-phosphate. ATP + beta-D-Glucose <=> ADP + beta-D-Glucose 6-phosphate (R01600, EC 2.7.1.2). Catalysed by glucokinase: SinmeB_3266.
  CTP <=> CMP. CTP + H2O <=> CMP + Diphosphate (R00515, EC 3.6.1.9, 3.6.1.-). Catalysed by nucleoside triphosphate diphosphatase: SinmeB_1097; nucleoside triphosphate pyrophosphatase: SinmeB_0217, SinmeB_3109.
  CMP <=> Cytidine. CMP + H2O <=> Cytidine + Orthophosphate (R00511, EC 3.1.3.5). Catalysed by 5'/3'-nucleotidase: SinmeB_1165; 5'-nucleotidase / UDP-sugar diphosphatase: SinmeB_2633.
  Cytidine <=> Uridine. Cytidine + H2O <=> Uridine + Ammonia (R01878, EC 3.5.4.5). Catalysed by cytidine deaminase: SinmeB_3236.
  Uracil <=> Cytosine. Cytosine + H2O <=> Uracil + Ammonia (R00974, EC 3.5.4.1). Catalysed by cytosine/creatinine deaminase: SinmeB_4536, SinmeB_5372.
  Uracil <=> Pseudouridine 5'-phosphate. Uracil + D-Ribose 5-phosphate <=> Pseudouridine 5'-phosphate + H2O (R01055, EC 4.2.1.70). Catalysed by pseudouridylate synthase: SinmeB_1551.
  CDP <=> CMP. ATP + CMP <=> ADP + CDP (R00512, EC 2.7.4.25). Catalysed by CMP/dCMP kinase: SinmeB_3358.
  dCTP <=> dUTP. dCTP + H2O <=> dUTP + Ammonia (R02325, EC 3.5.4.13). Catalysed by dCTP deaminase: SinmeB_0143.
  dUDP <=> dUMP. ATP + dUMP <=> ADP + dUDP (R02098, EC 2.7.4.9). Catalysed by dTMP kinase: SinmeB_1278.
  L-Lysine <=> (3S)-3,6-Diaminohexanoate (R00461, EC 5.4.3.2). Catalysed by lysine 2,3-aminomutase: SinmeB_3382.
  D-Lysine <=> 6-Amino-2-oxohexanoate. D-Lysine + 2-Oxo acid <=> 6-Amino-2-oxohexanoate + D-Amino acid (R02851, EC 2.6.1.21). Catalysed by D-alanine transaminase: SinmeB_5444.
  L-Serine <=> Dehydroalanine. L-Serine <=> Dehydroalanine + H2O (R00590, EC 4.3.1.17). Catalysed by L-serine dehydratase: SinmeB_1037.
  Chitobiose <=> N-Acetyl-D-glucosamine. Chitobiose + H2O <=> 2 N-Acetyl-D-glucosamine (R00022, EC 3.2.1.52). Catalysed by hexosaminidase: SinmeB_3837.
  Uroporphyrinogen I <=> Coproporphyrinogen I. Uroporphyrinogen I <=> Coproporphyrinogen I + 4 CO2 (R04972, EC 4.1.1.37). Catalysed by uroporphyrinogen decarboxylase: SinmeB_3107.
  Heme <=> Heme O. Heme + H2O + trans,trans-Farnesyl diphosphate <=> Heme O + Diphosphate (R07411, EC 2.5.1.141). Catalysed by heme o synthase: SinmeB_0518.
  alpha-D-Ribose 1-phosphate <=> D-Ribose 5-phosphate (R01057, EC 5.4.2.2). Catalysed by phosphoglucomutase: SinmeB_2676; phosphomannomutase / phosphoglucomutase: SinmeB_3994.
  UMP <=> UTP. UTP + H2O <=> UMP + Diphosphate (R00662, EC 3.6.1.9, 3.6.1.-). Catalysed by nucleoside triphosphate diphosphatase: SinmeB_1097; nucleoside triphosphate pyrophosphatase: SinmeB_0217, SinmeB_3109.
  UMP <=> Uridine. UMP + H2O <=> Uridine + Orthophosphate (R00963, EC 3.1.3.5). Catalysed by 5'/3'-nucleotidase: SinmeB_1165; 5'-nucleotidase / UDP-sugar diphosphatase: SinmeB_2633.
  UMP <=> Uracil. UMP + Diphosphate <=> Uracil + 5-Phospho-alpha-D-ribose 1-diphosphate (R00966, EC 2.4.2.9). Catalysed by uracil phosphoribosyltransferase: SinmeB_3239.
  Thiamin diphosphate <=> Thiamin triphosphate. Thiamin diphosphate + ADP <=> Thiamin triphosphate + AMP (R11319, EC 2.7.4.3). Catalysed by adenylate kinase: SinmeB_1005.
  Inositol 1-phosphate <=> myo-Inositol. Inositol 1-phosphate + H2O <=> myo-Inositol + Orthophosphate (R01185, EC 3.1.3.25). Catalysed by myo-inositol-1(or 4)-monophosphatase: SinmeB_0421, SinmeB_2609, SinmeB_4312, SinmeB_4505, SinmeB_4514.
  myo-Inositol <=> 2,4,6/3,5-Pentahydroxycyclohexanone. myo-Inositol + NAD+ <=> 2,4,6/3,5-Pentahydroxycyclohexanone + NADH + H+ (R01183, EC 1.1.1.18). Catalysed by myo-inositol 2-dehydrogenase / D-chiro-inositol 1-dehydrogenase: SinmeB_3478, SinmeB_5869.
  2,4,6/3,5-Pentahydroxycyclohexanone <=> 3D-3,5/4-Trihydroxycyclohexane-1,2-dione. 2,4,6/3,5-Pentahydroxycyclohexanone <=> 3D-3,5/4-Trihydroxycyclohexane-1,2-dione + H2O (R02782, EC 4.2.1.44). Catalysed by inosose dehydratase: SinmeB_5865, SinmeB_5932.
  2-Polyprenyl-6-methoxyphenol <=> 2-Polyprenyl-6-methoxy-1,4-benzoquinone. 2-Polyprenyl-6-methoxyphenol + Oxygen <=> 2-Polyprenyl-6-methoxy-1,4-benzoquinone + H2O (R08773, EC 1.14.13.-). Catalysed by 2-octaprenyl-6-methoxyphenol hydroxylase: SinmeB_2957.
  2-Polyprenyl-6-methoxy-1,4-benzoquinone <=> 2-Polyprenyl-3-methyl-6-methoxy-1,4-benzoquinone. 2-Polyprenyl-6-methoxy-1,4-benzoquinone + S-Adenosyl-L-methionine <=> 2-Polyprenyl-3-methyl-6-methoxy-1,4-benzoquinone + S-Adenosyl-L-homocysteine (R08774). Catalysed by demethylmenaquinone methyltransferase / 2-methoxy-6-polyprenyl-1,4-benzoquinol methylase: SinmeB_3471.
  UDP-N-acetylmuramoyl-L-alanyl-D-glutamyl-6-carboxy-L-lysyl-D-alanyl-D-alanine <=> Undecaprenyl-diphospho-N-acetylmuramoyl-L-alanyl-D-glutamyl-meso-2,6-diaminopimeloyl-D-alanyl-D-alanine. UDP-N-acetylmuramoyl-L-alanyl-D-glutamyl-6-carboxy-L-lysyl-D-alanyl-D-alanine + di-trans,poly-cis-Undecaprenyl phosphate <=> UMP + Undecaprenyl-diphospho-N-acetylmuramoyl-L-alanyl-D-glutamyl-meso-2,6-diaminopimeloyl-D-alanyl-D-alanine (R05630, EC 2.7.8.13). Catalysed by phospho-N-acetylmuramoyl-pentapeptide-transferase: SinmeB_2003.
  UDP-glucose <=> D-Glucose 1-phosphate. UDP-glucose + H2O <=> UMP + D-Glucose 1-phosphate (R00287, EC 3.6.1.9). Catalysed by nucleoside triphosphate diphosphatase: SinmeB_1097.
  Sucrose <=> D-Glucose + D-Fructose. Sucrose + H2O <=> D-Fructose + D-Glucose (R00801, EC 3.2.1.20). Catalysed by alpha-glucosidase: SinmeB_0305, SinmeB_2233.
  Cellobiose <=> D-Glucose. Cellobiose + H2O <=> 2 D-Glucose (R00306, EC 3.2.1.21). Catalysed by beta-glucosidase: SinmeB_2720.
  Cellodextrin <=> Cellobiose. Cellodextrin + (n-2) H2O <=> (n-2) D-Glucose + Cellobiose (R02887, EC 3.2.1.21). Catalysed by beta-glucosidase: SinmeB_2720.
  beta-D-Glucoside <=> D-Glucose. beta-D-Glucoside + H2O <=> D-Glucose + ROH (R03527, EC 3.2.1.21). Catalysed by beta-glucosidase: SinmeB_2720.
  D-Glucuronolactone <=> D-Glucarate. D-Glucuronolactone + NAD+ + 2 H2O <=> D-Glucarate + NADH + H+ (R02957, EC 1.2.1.3). Catalysed by aldehyde dehydrogenase (NAD+): SinmeB_2333, SinmeB_3859, SinmeB_5059.
  2,5-Dioxopentanoate <=> 2-Oxoglutarate. 2,5-Dioxopentanoate + NAD+ + H2O <=> 2-Oxoglutarate + NADH + H+ (R11768, EC 1.2.1.-). Catalysed by alpha-ketoglutaric semialdehyde dehydrogenase: SinmeB_3486, SinmeB_6595.
  3-Dehydro-L-gulonate <=> 3-Dehydro-L-gulonate 6-phosphate. 3-Dehydro-L-gulonate + ATP <=> 3-Dehydro-L-gulonate 6-phosphate + ADP (R07127, EC 2.7.1.53). Catalysed by L-xylulokinase: SinmeB_4187.
  L-Xylulose <=> L-Xylulose 5-phosphate. ATP + L-Xylulose <=> ADP + L-Xylulose 5-phosphate (R01901, EC 2.7.1.53). Catalysed by L-xylulokinase: SinmeB_4187.
  L-Arabinose <=> L-Ribulose (R01761, EC 5.3.1.4). Catalysed by L-arabinose isomerase: SinmeB_4976.
  Indole-3-acetaldehyde <=> Indole-3-acetate. Indole-3-acetaldehyde + NAD+ + H2O <=> Indole-3-acetate + NADH + H+ (R02678, EC 1.2.1.3). Catalysed by aldehyde dehydrogenase (NAD+): SinmeB_2333, SinmeB_3859, SinmeB_5059.
  (Indol-3-yl)acetamide <=> Indole-3-acetate. (Indol-3-yl)acetamide + H2O <=> Indole-3-acetate + Ammonia (R03096, EC 3.5.1.4). Catalysed by amidase: SinmeB_5368, SinmeB_6266.
  (Indol-3-yl)acetamide <=> 3-Indoleacetonitrile. (Indol-3-yl)acetamide <=> 3-Indoleacetonitrile + H2O (R04020, EC 4.2.1.84). Catalysed by nitrile hydratase subunit beta: SinmeB_1927.
  3-Hydroxyanthranilate <=> Cinnavalininate. 2 3-Hydroxyanthranilate + 4 Oxygen <=> Cinnavalininate + 2 Superoxide + 2 Hydrogen peroxide + 2 H+ (R02670, EC 1.11.1.21, 1.11.1.6). Catalysed by catalase: SinmeB_0378; catalase-peroxidase: SinmeB_5375.
  Nicotinate D-ribonucleotide <=> Deamino-NAD+. Deamino-NAD+ + H2O <=> AMP + Nicotinate D-ribonucleotide (R03004, EC 3.6.1.22, 3.6.1.9). Catalysed by NAD+ diphosphatase: SinmeB_3332; nucleoside triphosphate diphosphatase: SinmeB_1097.
  Nicotinate D-ribonucleotide <=> Nicotinate D-ribonucleoside. Nicotinate D-ribonucleotide + H2O <=> Nicotinate D-ribonucleoside + Orthophosphate (R03346, EC 3.1.3.5). Catalysed by 5'/3'-nucleotidase: SinmeB_1165; 5'-nucleotidase / UDP-sugar diphosphatase: SinmeB_2633.
  Nicotinate D-ribonucleoside <=> Nicotinate. Nicotinate D-ribonucleoside + Orthophosphate <=> Nicotinate + alpha-D-Ribose 1-phosphate + H+ (R02295, EC 2.4.2.1). Catalysed by purine-nucleoside phosphorylase: SinmeB_3237.
  dGDP <=> dGTP. dGTP + Pyruvate <=> dGDP + Phosphoenolpyruvate (R01858, EC 2.7.1.40). Catalysed by pyruvate kinase: SinmeB_2620.
  dCDP <=> dCMP. ATP + dCMP <=> ADP + dCDP (R01665, EC 2.7.4.25). Catalysed by CMP/dCMP kinase: SinmeB_3358.
  Links Enzyme N6-(lipoyl)lysine + 4-Methyl-2-oxopentanoate and [Dihydrolipoyllysine-residue (2-methylpropanoyl)transferase] S-(3-methylbutanoyl)dihydrolipoyllysine. 4-Methyl-2-oxopentanoate + Enzyme N6-(lipoyl)lysine <=> [Dihydrolipoyllysine-residue (2-methylpropanoyl)transferase] S-(3-methylbutanoyl)dihydrolipoyllysine + CO2 (R01702, EC 1.2.4.4). Catalysed by 2-oxoisovalerate dehydrogenase E1 component subunit alpha: SinmeB_2762; 2-oxoisovalerate dehydrogenase E1 component subunit beta: SinmeB_2763; 2-oxoisovalerate dehydrogenase E1 component: SinmeB_4646.
  L-Alanine <=> D-Alanine (R00401, EC 5.1.1.1). Catalysed by alanine racemase: SinmeB_0751.
  Formate <=> CO2. Formate + NAD+ <=> H+ + CO2 + NADH (R00519, EC 1.17.1.9). Catalysed by formate dehydrogenase major subunit: SinmeB_2835, SinmeB_5388; formate dehydrogenase iron-sulfur subunit: SinmeB_5389.
  L-Citrulline <=> L-Arginine. L-Arginine + H2O <=> L-Citrulline + Ammonia (R00552, EC 3.5.3.6). Catalysed by arginine deiminase: SinmeB_6612.
  4-Guanidinobutanamide <=> 4-Guanidinobutanoate. 4-Guanidinobutanamide + H2O <=> 4-Guanidinobutanoate + Ammonia (R03180, EC 3.5.1.4). Catalysed by amidase: SinmeB_5368, SinmeB_6266.
  D-Arginine <=> 5-Guanidino-2-oxopentanoate. D-Arginine + 2-Oxo acid <=> 5-Guanidino-2-oxopentanoate + D-Amino acid (R02924, EC 2.6.1.21). Catalysed by D-alanine transaminase: SinmeB_5444.
  Indole <=> L-Tryptophan. L-Serine + Indole <=> L-Tryptophan + H2O (R00674, EC 4.2.1.20). Catalysed by tryptophan synthase beta chain: SinmeB_3134.
  Pyridoxamine phosphate <=> Pyridoxamine. ATP + Pyridoxamine <=> ADP + Pyridoxamine phosphate (R02493, EC 2.7.1.35). Catalysed by pyridoxine kinase: SinmeB_3085.
  D-Gluconic acid <=> D-Glucono-1,5-lactone. D-Glucono-1,5-lactone + H2O <=> D-Gluconic acid (R01519, EC 3.1.1.17). Catalysed by gluconolactonase: SinmeB_4227, SinmeB_5508.
  D-Gluconic acid <=> 6-Phospho-D-gluconate. ATP + D-Gluconic acid <=> ADP + 6-Phospho-D-gluconate (R01737, EC 2.7.1.12). Catalysed by gluconokinase: SinmeB_3960.
  2-Dehydro-3-deoxy-D-gluconate <=> (4S)-4,6-Dihydroxy-2,5-dioxohexanoate. 2-Dehydro-3-deoxy-D-gluconate + NAD+ <=> (4S)-4,6-Dihydroxy-2,5-dioxohexanoate + NADH + H+ (R01542, EC 1.1.1.127). Catalysed by 2-dehydro-3-deoxy-D-gluconate 5-dehydrogenase: SinmeB_3743.
  O-Phospho-L-serine <=> L-Cysteine. O-Phospho-L-serine + Hydrogen sulfide <=> L-Cysteine + Orthophosphate (R07274, EC 2.5.1.47). Catalysed by cysteine synthase: SinmeB_3446.
  Thymine <=> Thymidine. Thymidine + Orthophosphate <=> Thymine + 2-Deoxy-D-ribose 1-phosphate (R01570, EC 2.4.2.4). Catalysed by thymidine phosphorylase: SinmeB_3238.
  Thymidine <=> dTMP. ATP + Thymidine <=> ADP + dTMP (R01567, EC 2.7.1.21). Catalysed by thymidine kinase: SinmeB_2224.
  dTTP <=> dTMP. dTTP + H2O <=> dTMP + Diphosphate (R11323, EC 3.6.1.9, 3.6.1.-). Catalysed by nucleoside triphosphate diphosphatase: SinmeB_1097; nucleoside triphosphate pyrophosphatase: SinmeB_0217, SinmeB_3109.
  Thymidine <=> dTMP. dTMP + H2O <=> Thymidine + Orthophosphate (R01569, EC 3.1.3.5, 3.1.3.89). Catalysed by 5'/3'-nucleotidase: SinmeB_1165; 5'-nucleotidase: SinmeB_0727, SinmeB_5290; 5'-nucleotidase / UDP-sugar diphosphatase: SinmeB_2633.
  3-Hydroxypimeloyl-CoA <=> 3-Oxopimeloyl-CoA. 3-Hydroxypimeloyl-CoA + NAD+ <=> 3-Oxopimeloyl-CoA + NADH + H+ (R05305, EC 1.1.1.35). Catalysed by 3-hydroxyacyl-CoA dehydrogenase / enoyl-CoA hydratase / 3-hydroxybutyryl-CoA epimerase: SinmeB_0152; 3-hydroxyacyl-CoA dehydrogenase: SinmeB_4689.
  Biotin <=> Biotinyl-5'-AMP. ATP + Biotin <=> Diphosphate + Biotinyl-5'-AMP (R01074, EC 6.3.4.15). Catalysed by BirA family transcriptional regulator, biotin operon repressor / biotin---[acetyl-CoA-carboxylase] ligase: SinmeB_0907.
  Biotinyl-5'-AMP <=> Holo-[carboxylase]. Biotinyl-5'-AMP + Apo-[carboxylase] <=> AMP + Holo-[carboxylase] (R05145, EC 6.3.4.15). Catalysed by BirA family transcriptional regulator, biotin operon repressor / biotin---[acetyl-CoA-carboxylase] ligase: SinmeB_0907.
  (S)-Ureidoglycolate <=> Urea. (S)-Ureidoglycolate <=> Glyoxylate + Urea (R00776, EC 4.3.2.3). Catalysed by ureidoglycolate lyase: SinmeB_3504, SinmeB_4843.
  Maltose <=> D-Glucose. Maltose + H2O <=> 2 D-Glucose (R00028, EC 3.2.1.20). Catalysed by alpha-glucosidase: SinmeB_0305, SinmeB_2233.
  Naringenin <=> Naringenin 7-O-beta-D-glucoside. Naringenin 7-O-beta-D-glucoside + H2O <=> Naringenin + beta-D-Glucose (R13081, EC 3.2.1.21). Catalysed by beta-glucosidase: SinmeB_2720.
  L-2,4-Diaminobutanoate <=> 1,3-Diaminopropane. L-2,4-Diaminobutanoate <=> 1,3-Diaminopropane + CO2 (R07650, EC 4.1.1.86). Catalysed by L-2,4-diaminobutyrate decarboxylase: SinmeB_5346.
  (S)-4-Hydroxymandelonitrile <=> Dhurrin. Dhurrin + H2O <=> (S)-4-Hydroxymandelonitrile + beta-D-Glucose (R10035, EC 3.2.1.21). Catalysed by beta-glucosidase: SinmeB_2720.
  Formaldehyde <=> S-(Hydroxymethyl)glutathione. Glutathione + Formaldehyde <=> S-(Hydroxymethyl)glutathione (R06982, EC 4.4.1.22). Catalysed by S-(hydroxymethyl)glutathione synthase: SinmeB_4476.
  S-(Hydroxymethyl)glutathione <=> S-Formylglutathione. S-(Hydroxymethyl)glutathione + NAD+ <=> S-Formylglutathione + NADH + H+ (R06983, EC 1.1.1.284). Catalysed by S-(hydroxymethyl)glutathione dehydrogenase / alcohol dehydrogenase: SinmeB_1022, SinmeB_4493.
  S-Formylglutathione <=> Formate. S-Formylglutathione + H2O <=> Formate + Glutathione (R00527, EC 3.1.2.12). Catalysed by S-formylglutathione hydrolase: SinmeB_4492.
  Ureidoacrylate <=> Aminoacrylate. Ureidoacrylate + H2O <=> Aminoacrylate + Carbamate (R09980, EC 3.5.1.110). Catalysed by ureidoacrylate peracid hydrolase: SinmeB_2412.
  Propanoate <=> Propanoyl-CoA. ATP + Propanoate + CoA <=> AMP + Diphosphate + Propanoyl-CoA (R00925, EC 6.2.1.1). Catalysed by acetyl-CoA synthetase: SinmeB_2462, SinmeB_3093.
  Propanoate <=> Propanoyl-CoA. Acetyl-CoA + Propanoate <=> Acetate + Propanoyl-CoA (R00928, EC 2.8.3.1). Catalysed by propionate CoA-transferase: SinmeB_3071.
  Propanoate <=> Propanoyl phosphate. ATP + Propanoate <=> ADP + Propanoyl phosphate (R01353, EC 2.7.2.1). Catalysed by acetate kinase: SinmeB_3813, SinmeB_5753.
  D-Tagatose 6-phosphate <=> D-Fructose 6-phosphate (R11623, EC 5.1.3.40). Catalysed by D-tagatose 6-phosphate 4-epimerase: SinmeB_3719.

Name of this pathway: Metabolic pathways - Sinorhizobium meliloti BL225C
KEGG pathway smq01100
